Butirosin and neomycin biosynthesis in Xanthomonas citri subsp. citri Aw12879
Subsystem of Path2Models BMID000000142287, a genome-scale metabolic model of Xanthomonas citri subsp. citri Aw12879. It holds 3 reactions and 5 genes.
The model assigns no subsystems; reactions are grouped by the KEGG pathway of their KEGG reaction, so a group may be only a fragment of its pathway. Arrows are two-way because the pipeline did not curate directions.

reaction | equation | compartment | EC | gene rule | PMID
MNXR2720_i: ATP:D-glucose 6-phosphotransferase | H(+) + beta-D-glucose 6-phosphate(2-) + ADP <=> ATP + D-glucopyranose | intracellular | 2.7.1.1, 2.7.1.2 | XCAW_01752 or XCAW_03356 or XCAW_03406 | -
MNXR55424_i: FMNH2:NADP+ oxidoreductase | 2 H(+) + flavin mononucleotide + NADPH <=> FMNH2 + NADP(+) | intracellular | 1.5.1.-, 1.5.1.29, 1.5.1.38, 1.5.1.39 | XCAW_00738 or XCAW_03727 | -
MNXR55427_i: FMNH2:NAD+ oxidoreductase | 2 H(+) + NADH(2-) + flavin mononucleotide <=> FMNH2 + NAD(+) | intracellular | 1.5.1.-, 1.5.1.29, 1.5.1.39, 1.5.1.41, 1.5.1.42 | XCAW_00738 or XCAW_03727 | -